One subsystem of Oxford Tomato Core Model (taritkonuntakiet/dphil-fba-models), a genome-scale metabolic model of an organism or community that the file does not name: 5 reactions.

1. CDPKIN-RXN:NIL, EC 2.7.4.6
   0.9 ATP + 0.1 aATP + 0.21 CDP + 0.79 CDP + 0.1 H+ => 0.8 ADP + 0.2 aADP + 0.79 CTP + 0.21 CTP  (mitochondrion)

2. UDPKIN-RXN:NIL, EC 2.7.4.6
   0.65 ATP + 0.5 UDP + 0.35 aATP + 0.15 H+ + 0.5 aUDP <=> 0.5 aUTP + 0.5 ADP + 0.5 UTP + 0.5 aADP  (cytoplasm)

3. CDPKIN-RXN:NIL, EC 2.7.4.6
   0.2 aADP + 0.79 CTP + 0.8 ADP + 0.21 CTP <=> 0.1 H+ + 0.21 CDP + 0.1 aATP + 0.79 CDP + 0.9 ATP  (plastid)

4. CTPSYN-RXN:CTP synthetase, EC 6.3.4.2
   0.18 UTP + 0.82 UTP + L-Glutamine + 0.1 aATP + 0.9 ATP + H2O => 0.79 CTP + Pi + L-Glutamate + 0.21 CTP + 0.2 aADP + 3.51 H+ + 0.8 ADP  (plastid)

5. UDPKIN-RXN:NIL, EC 2.7.4.6
   0.19 aUDP + 0.9 ATP + 1.73 H+ + 0.1 aATP + 0.81 UDP <=> 0.8 ADP + 0.2 aADP + 0.18 UTP + 0.82 UTP  (plastid)

Subsystem: pyrimidineribonucleotidesinterconversion